A KEGG organism pathway
Organism: Nocardioides sp. JS614 (Prokaryotes > Bacteria > Actinomycetota > Nocardioides) (part 1 of 3)
Derived from the reference map by orthology, which does not show that the pathway is active here.

Reaction sequence 1
1. beta-D-Glucose 6-phosphate <=> D-Glucono-1,5-lactone 6-phosphate. beta-D-Glucose 6-phosphate + NADP+ <=> D-Glucono-1,5-lactone 6-phosphate + NADPH + H+ (R02736, EC 1.1.1.363, 1.1.1.49). Catalysed by glucose-6-phosphate 1-dehydrogenase: Noca_2538, Noca_4526. Alternatively: beta-D-Glucose 6-phosphate + NAD+ <=> D-Glucono-1,5-lactone 6-phosphate + NADH + H+ (R10907, EC 1.1.1.363). Catalysed by glucose-6-phosphate 1-dehydrogenase: Noca_2538, Noca_4526.
2. D-Glucono-1,5-lactone 6-phosphate <=> 6-Phospho-D-gluconate. D-Glucono-1,5-lactone 6-phosphate + H2O <=> 6-Phospho-D-gluconate (R02035, EC 3.1.1.31). Catalysed by 6-phosphogluconolactonase: Noca_2536.
3. 6-Phospho-D-gluconate <=> D-Ribulose 5-phosphate. 6-Phospho-D-gluconate + NADP+ <=> D-Ribulose 5-phosphate + CO2 + NADPH + H+ (R01528, EC 1.1.1.44). Catalysed by 6-phosphogluconate dehydrogenase: Noca_0003. Alternatively: 6-Phospho-D-gluconate + NAD+ <=> D-Ribulose 5-phosphate + CO2 + NADH + H+ (R10221, EC 1.1.1.343). Catalysed by 6-phosphogluconate dehydrogenase: Noca_0003.
4. D-Ribulose 5-phosphate <=> D-Xylulose 5-phosphate (R01529, EC 5.1.3.1). Catalysed by ribulose-phosphate 3-epimerase: Noca_2446.
5. From the product of step 3: D-Ribulose 5-phosphate <=> D-Ribose 5-phosphate. D-Ribose 5-phosphate <=> D-Ribulose 5-phosphate (R01056, EC 5.3.1.6). Catalysed by ribose 5-phosphate isomerase B: Noca_3483.
6. D-Ribose 5-phosphate + D-Xylulose 5-phosphate <=> Sedoheptulose 7-phosphate + D-Glyceraldehyde 3-phosphate. Sedoheptulose 7-phosphate + D-Glyceraldehyde 3-phosphate <=> D-Ribose 5-phosphate + D-Xylulose 5-phosphate (R01641, EC 2.2.1.1). Catalysed by transketolase: Noca_2541, Noca_4221, Noca_4222.
7. Sedoheptulose 7-phosphate + D-Glyceraldehyde 3-phosphate <=> D-Erythrose 4-phosphate + D-Fructose 6-phosphate (R08575, EC 2.2.1.2). Catalysed by transaldolase: Noca_1175, Noca_2540, Noca_4869.
8. D-Erythrose 4-phosphate + D-Xylulose 5-phosphate <=> D-Fructose 6-phosphate + D-Glyceraldehyde 3-phosphate. D-Fructose 6-phosphate + D-Glyceraldehyde 3-phosphate <=> D-Erythrose 4-phosphate + D-Xylulose 5-phosphate (R01067, EC 2.2.1.1). Catalysed by transketolase: Noca_2541, Noca_4221, Noca_4222.
9. D-Fructose 6-phosphate <=> alpha-D-Glucose 6-phosphate. alpha-D-Glucose 6-phosphate <=> D-Fructose 6-phosphate (R13199, EC 5.3.1.9). Catalysed by glucose-6-phosphate isomerase: Noca_2539.
10. alpha-D-Glucose 6-phosphate <=> beta-D-Glucose 6-phosphate (R02739, EC 5.3.1.9). Catalysed by glucose-6-phosphate isomerase: Noca_2539.

Reaction sequence 2 (genes listed for only part of it)
1. Nicotine <=> (S)-6-Hydroxynicotine. Nicotine + Acceptor + H2O <=> (S)-6-Hydroxynicotine + Reduced acceptor (R02860, EC 1.5.99.4). Catalysed by nicotine dehydrogenase subunit A: Noca_0594; nicotine dehydrogenase subunit B: Noca_0595; nicotine dehydrogenase subunit C: Noca_0596.
2. (S)-6-Hydroxynicotine <=> 5-(6-Hydroxypyridin-3-yl)-1-methyl-3,4-dihydro-2H-pyrrol-1-ium. (S)-6-Hydroxynicotine + Oxygen <=> 5-(6-Hydroxypyridin-3-yl)-1-methyl-3,4-dihydro-2H-pyrrol-1-ium + Hydrogen peroxide (R13642). Catalysed by (S)-6-hydroxynicotine oxidase: Noca_0586.
3. New starting compound: (R)-Nicotine <=> (R)-6-Hydroxynicotine. (R)-Nicotine + Acceptor + H2O <=> (R)-6-Hydroxynicotine + Reduced acceptor (R07946, EC 1.5.99.4). Catalysed by nicotine dehydrogenase subunit A: Noca_0594; nicotine dehydrogenase subunit B: Noca_0595; nicotine dehydrogenase subunit C: Noca_0596.
4. (R)-6-Hydroxynicotine <=> 5-(6-Hydroxypyridin-3-yl)-1-methyl-3,4-dihydro-2H-pyrrol-1-ium. Reaction R13644. No gene is listed for this step.
5. 5-(6-Hydroxypyridin-3-yl)-1-methyl-3,4-dihydro-2H-pyrrol-1-ium => 6-Hydroxypseudooxynicotine. 5-(6-Hydroxypyridin-3-yl)-1-methyl-3,4-dihydro-2H-pyrrol-1-ium + H2O <=> 6-Hydroxypseudooxynicotine (R13643). Non-enzymatic.
6. 6-Hydroxypseudooxynicotine <=> 2,6-Dihydroxypseudooxynicotine. 6-Hydroxypseudooxynicotine + Acceptor + H2O <=> 2,6-Dihydroxypseudooxynicotine + Reduced acceptor (R07514, EC 1.5.99.14). Catalysed by 6-hydroxypseudooxynicotine dehydrogenase subunit alpha: Noca_0607; 6-hydroxypseudooxynicotine dehydrogenase subunit beta: Noca_0606; 6-hydroxypseudooxynicotine dehydrogenase subunit gamma: Noca_0612.
7. 2,6-Dihydroxypseudooxynicotine <=> 2,6-Dihydroxypyridine + 4-Methylaminobutyrate. 2,6-Dihydroxypseudooxynicotine + H2O <=> 2,6-Dihydroxypyridine + 4-Methylaminobutyrate (R07515, EC 3.7.1.19). Catalysed by 2,6-dihydroxypseudooxynicotine hydrolase: Noca_0613.
8. 4-Methylaminobutyrate <=> Succinate semialdehyde. 4-Methylaminobutyrate + Oxygen + H2O <=> Succinate semialdehyde + Methylamine + Hydrogen peroxide (R10101, EC 1.5.3.21). Catalysed by 4-methylaminobutanoate oxidase (methylamine-forming): Noca_0585.

Reaction sequence 3
1. Nitrate <=> Nitrite. Nitrite + Acceptor + H2O <=> Nitrate + Reduced acceptor (R00798, EC 1.7.99.-). Catalysed by assimilatory nitrate reductase electron transfer subunit: Noca_0351; nitrate reductase / nitrite oxidoreductase, alpha subunit: Noca_1346; nitrate reductase / nitrite oxidoreductase, beta subunit: Noca_1347; assimilatory nitrate reductase catalytic subunit: Noca_0350; nitrate reductase gamma subunit: Noca_1349. Alternatively: Nitrate + Hydroquinone <=> Nitrite + Quinone + H2O (R09497, EC 1.7.5.1). Catalysed by nitrate reductase / nitrite oxidoreductase, alpha subunit: Noca_1346; nitrate reductase / nitrite oxidoreductase, beta subunit: Noca_1347; nitrate reductase gamma subunit: Noca_1349.
2. Nitrite <=> Ammonia. Ammonia + 3 NAD+ + 2 H2O <=> Nitrite + 3 NADH + 3 H+ (R00787, EC 1.7.1.15). Catalysed by nitrite reductase (NADH) large subunit: Noca_0352; nitrite reductase (NADH) small subunit: Noca_0353, Noca_4025.

Reaction sequence 4
1. Acetyl-CoA <=> Acetyl phosphate. Acetyl-CoA + Orthophosphate <=> CoA + Acetyl phosphate (R00230, EC 2.3.1.8). Catalysed by phosphate acetyltransferase: Noca_2954.
2. Acetyl phosphate <=> Acetate. ATP + Acetate <=> ADP + Acetyl phosphate (R00315, EC 2.7.2.1). Catalysed by acetate kinase: Noca_2953.

Reaction sequence 5 (genes listed for only part of it)
1. Acetyl-CoA <=> Pyruvate. 2 Reduced ferredoxin + Acetyl-CoA + CO2 + 2 H+ <=> 2 Oxidized ferredoxin + Pyruvate + CoA (R01196, EC 1.2.7.1, 1.2.7.11). Catalysed by pyruvate ferredoxin oxidoreductase alpha subunit: Noca_2360; pyruvate ferredoxin oxidoreductase beta subunit: Noca_2359; pyruvate ferredoxin oxidoreductase gamma subunit: Noca_2361; 2-oxoglutarate/2-oxoacid ferredoxin oxidoreductase subunit alpha: Noca_0537; 2-oxoglutarate/2-oxoacid ferredoxin oxidoreductase subunit beta: Noca_0536.
2. Pyruvate <=> Phosphoenolpyruvate. ATP + Pyruvate + H2O <=> AMP + Phosphoenolpyruvate + Orthophosphate (R00199, EC 2.7.9.2). Catalysed by pyruvate, water dikinase: Noca_1184, Noca_1185. Alternatively: ATP + Pyruvate + Orthophosphate <=> AMP + Phosphoenolpyruvate + Diphosphate (R00206, EC 2.7.9.1). Catalysed by pyruvate, orthophosphate dikinase: Noca_0987.
3. Phosphoenolpyruvate <=> Oxaloacetate. Reaction R00345. No gene is listed for this step.
* Alternative to steps 2-3: Pyruvate <=> Oxaloacetate. ATP + Pyruvate + HCO3- <=> ADP + Orthophosphate + Oxaloacetate (R00344, EC 6.4.1.1). Catalysed by pyruvate carboxylase: Noca_3513.
4. Oxaloacetate <=> (S)-Malate. (S)-Malate + NAD+ <=> Oxaloacetate + NADH + H+ (R00342, EC 1.1.1.37). Catalysed by malate dehydrogenase: Noca_3578.
5. (S)-Malate <=> Fumarate. (S)-Malate <=> Fumarate + H2O (R01082, EC 4.2.1.2). Catalysed by fumarate hydratase, class I: Noca_1061; fumarate hydratase, class II: Noca_1059.
6. Fumarate <=> Succinate. Quinone + Succinate <=> Hydroquinone + Fumarate (R02164, EC 1.3.5.1). Catalysed by succinate dehydrogenase flavoprotein subunit: Noca_3548, Noca_3552; succinate dehydrogenase iron-sulfur subunit: Noca_3547, Noca_3553; succinate dehydrogenase cytochrome b subunit: Noca_3551.
7. Succinate <=> Succinyl-CoA. ATP + Succinate + CoA <=> ADP + Orthophosphate + Succinyl-CoA (R00405, EC 6.2.1.5). Catalysed by succinyl-CoA synthetase alpha subunit: Noca_3589; succinyl-CoA synthetase beta subunit: Noca_3590.
8. Succinyl-CoA <=> 2-Oxoglutarate. 2 Reduced ferredoxin + Succinyl-CoA + CO2 + 2 H+ <=> 2 Oxidized ferredoxin + 2-Oxoglutarate + CoA (R01197, EC 1.2.7.11, 1.2.7.3). Catalysed by 2-oxoglutarate/2-oxoacid ferredoxin oxidoreductase subunit alpha: Noca_0537; 2-oxoglutarate/2-oxoacid ferredoxin oxidoreductase subunit beta: Noca_0536.
9. 2-Oxoglutarate <=> Isocitrate. Isocitrate + NADP+ <=> 2-Oxoglutarate + CO2 + NADPH + H+ (R00267, EC 1.1.1.42). Catalysed by isocitrate dehydrogenase: Noca_3575.
10. Isocitrate <=> cis-Aconitate. Isocitrate <=> cis-Aconitate + H2O (R01900, EC 4.2.1.3). Catalysed by aconitate hydratase: Noca_2876.
11. cis-Aconitate <=> Citrate. Citrate <=> cis-Aconitate + H2O (R01325, EC 4.2.1.3). Catalysed by aconitate hydratase: Noca_2876.
12. Citrate <=> (3S)-Citryl-CoA. Reaction R01322. No gene is listed for this step.
13. (3S)-Citryl-CoA <=> Oxaloacetate + Acetyl-CoA. Reaction R00354. No gene is listed for this step.

Reaction sequence 6 (genes listed for only part of it)
1. CO2 + D-Ribulose 1,5-bisphosphate <=> 3-Phospho-D-glycerate. Reaction R00024. No gene is listed for this step.
2. 3-Phospho-D-glycerate <=> 3-Phospho-D-glyceroyl phosphate. ATP + 3-Phospho-D-glycerate <=> ADP + 3-Phospho-D-glyceroyl phosphate (R01512, EC 2.7.2.3). Catalysed by phosphoglycerate kinase: Noca_2531.
3. 3-Phospho-D-glyceroyl phosphate <=> D-Glyceraldehyde 3-phosphate. D-Glyceraldehyde 3-phosphate + Orthophosphate + NAD+ <=> 3-Phospho-D-glyceroyl phosphate + NADH + H+ (R01061, EC 1.2.1.12). Catalysed by glyceraldehyde 3-phosphate dehydrogenase (phosphorylating): Noca_2530, Noca_4872.
4. D-Glyceraldehyde 3-phosphate <=> Glycerone phosphate (R01015, EC 5.3.1.1). Catalysed by triosephosphate isomerase (TIM): Noca_2532.
5. D-Glyceraldehyde 3-phosphate + Glycerone phosphate <=> D-Fructose 1,6-bisphosphate. D-Fructose 1,6-bisphosphate <=> Glycerone phosphate + D-Glyceraldehyde 3-phosphate (R01068, EC 4.1.2.13). Catalysed by fructose-bisphosphate aldolase, class I: Noca_1003; fructose-bisphosphate aldolase, class II: Noca_4350.
6. D-Fructose 1,6-bisphosphate <=> D-Fructose 6-phosphate. D-Fructose 1,6-bisphosphate + H2O <=> D-Fructose 6-phosphate + Orthophosphate (R00762, EC 3.1.3.11). Catalysed by fructose-1,6-bisphosphatase II: Noca_1066.
7. D-Fructose 6-phosphate + D-Glyceraldehyde 3-phosphate <=> D-Erythrose 4-phosphate + D-Xylulose 5-phosphate. Reaction R01067 (Noca_2541, Noca_4221, Noca_4222), as in step 8 of reaction sequence 1.
8. D-Erythrose 4-phosphate + Glycerone phosphate <=> Sedoheptulose 1,7-bisphosphate. Sedoheptulose 1,7-bisphosphate <=> Glycerone phosphate + D-Erythrose 4-phosphate (R01829, EC 4.1.2.13). Catalysed by fructose-bisphosphate aldolase, class I: Noca_1003; fructose-bisphosphate aldolase, class II: Noca_4350.
9. From the product of step 7: D-Erythrose 4-phosphate + D-Fructose 6-phosphate <=> Sedoheptulose 7-phosphate + D-Glyceraldehyde 3-phosphate. Reaction R08575 (Noca_1175, Noca_2540, Noca_4869), as in step 7 of reaction sequence 1.
10. From the product of step 8: Sedoheptulose 1,7-bisphosphate <=> Sedoheptulose 7-phosphate. Reaction R01845. No gene is listed for this step.
11. Sedoheptulose 7-phosphate + D-Glyceraldehyde 3-phosphate <=> D-Ribose 5-phosphate + D-Xylulose 5-phosphate. Reaction R01641 (Noca_2541, Noca_4221, Noca_4222), as in step 6 of reaction sequence 1.
12. D-Ribose 5-phosphate <=> D-Ribulose 5-phosphate. Reaction R01056 (Noca_3483), as in step 5 of reaction sequence 1.
13. From the product of step 11: D-Xylulose 5-phosphate <=> D-Ribulose 5-phosphate. Reaction R01529 (Noca_2446), as in step 4 of reaction sequence 1.
14. D-Ribulose 5-phosphate <=> D-Ribulose 1,5-bisphosphate. Reaction R01523. No gene is listed for this step.

Reaction sequence 7 (genes listed for only part of it)
1. Acetyl-CoA <=> Acetoacetyl-CoA. 2 Acetyl-CoA <=> CoA + Acetoacetyl-CoA (R00238, EC 2.3.1.16, 2.3.1.9). Catalysed by acetyl-CoA C-acetyltransferase: Noca_1371, Noca_1797, Noca_1828, Noca_2734, Noca_2740, Noca_2764, Noca_2847, Noca_4142, Noca_4563; acetyl-CoA acyltransferase: Noca_2853.
2. Acetoacetyl-CoA <=> (R)-3-Hydroxybutanoyl-CoA. Reaction R01977. No gene is listed for this step.
3. (R)-3-Hydroxybutanoyl-CoA <=> Crotonoyl-CoA. Reaction R03027. No gene is listed for this step.
4. Crotonoyl-CoA <=> (2S)-Ethylmalonyl-CoA. Reaction R09291. No gene is listed for this step.
5. (2S)-Ethylmalonyl-CoA <=> (2R)-Ethylmalonyl-CoA (R09979, EC 5.1.99.1). Catalysed by methylmalonyl-CoA/ethylmalonyl-CoA epimerase: Noca_1796.
6. (2R)-Ethylmalonyl-CoA <=> (2S)-Methylsuccinyl-CoA (R09292, EC 5.4.99.63). Catalysed by ethylmalonyl-CoA mutase: Noca_1772.
7. (2S)-Methylsuccinyl-CoA <=> 2-Methylfumaryl-CoA. Reaction R09293. No gene is listed for this step.
8. 2-Methylfumaryl-CoA <=> L-erythro-3-Methylmalyl-CoA. Reaction R05076. No gene is listed for this step.
9. L-erythro-3-Methylmalyl-CoA <=> Propanoyl-CoA + Glyoxylate. Propanoyl-CoA + Glyoxylate <=> L-erythro-3-Methylmalyl-CoA (R00934, EC 4.1.3.24). Catalysed by malyl-CoA/(S)-citramalyl-CoA lyase: Noca_4393.
10. Glyoxylate <=> L-Malyl-CoA. L-Malyl-CoA <=> Acetyl-CoA + Glyoxylate (R00473, EC 4.1.3.24). Catalysed by malyl-CoA/(S)-citramalyl-CoA lyase: Noca_4393.
11. L-Malyl-CoA <=> (S)-Malate. Reaction R10612. No gene is listed for this step.
12. From the product of step 9: Propanoyl-CoA <=> (S)-Methylmalonyl-CoA. ATP + Propanoyl-CoA + HCO3- <=> ADP + Orthophosphate + (S)-Methylmalonyl-CoA (R01859, EC 6.4.1.3). Catalysed by propionyl-CoA carboxylase alpha subunit: Noca_4551; propionyl-CoA carboxylase beta subunit: Noca_3495; acetyl-CoA/propionyl-CoA/long-chain acyl-CoA carboxylase, biotin carboxylase, biotin carboxyl carrier protein: Noca_0148, Noca_3510; acetyl-CoA/propionyl-CoA carboxylase carboxyl transferase subunit: Noca_1986; acyl-CoA carboxylase epsilon subunit: Noca_3496.
13. (S)-Methylmalonyl-CoA <=> (R)-Methylmalonyl-CoA. (R)-Methylmalonyl-CoA <=> (S)-Methylmalonyl-CoA (R02765, EC 5.1.99.1). Catalysed by methylmalonyl-CoA/ethylmalonyl-CoA epimerase: Noca_1796.
14. (R)-Methylmalonyl-CoA <=> Succinyl-CoA (R00833, EC 5.4.99.2). Catalysed by methylmalonyl-CoA mutase: Noca_3544, Noca_3545; methylmalonyl-CoA mutase, N-terminal domain: Noca_0798; methylmalonyl-CoA mutase, C-terminal domain: Noca_0799.

Reaction sequence 8 (genes listed for only part of it)
1. Glycine <=> L-Serine. 5,10-Methylenetetrahydrofolate + Glycine + H2O <=> Tetrahydrofolate + L-Serine (R00945, EC 2.1.2.1). Catalysed by glycine hydroxymethyltransferase: Noca_2352.
2. L-Serine <=> Hydroxypyruvate. L-Serine + Glyoxylate <=> Hydroxypyruvate + Glycine (R00588, EC 2.6.1.45). Catalysed by alanine-glyoxylate transaminase / serine-glyoxylate transaminase / serine-pyruvate transaminase: Noca_3274.
3. Hydroxypyruvate <=> D-Glycerate. Reaction R01388. No gene is listed for this step.
4. D-Glycerate <=> 2-Phospho-D-glycerate. D-Glycerate + ATP <=> 2-Phospho-D-glycerate + ADP (R08572, EC 2.7.1.165). Catalysed by glycerate 2-kinase: Noca_1163, Noca_3147.
5. 2-Phospho-D-glycerate <=> Phosphoenolpyruvate. 2-Phospho-D-glycerate <=> Phosphoenolpyruvate + H2O (R00658, EC 4.2.1.11). Catalysed by enolase 1/2/3: Noca_0928.
6. Phosphoenolpyruvate <=> Oxaloacetate. Reaction R00345. No gene is listed for this step.
7. Oxaloacetate <=> (S)-Malate. Reaction R00342 (Noca_3578), as in step 4 of reaction sequence 5.
8. (S)-Malate <=> L-Malyl-CoA. Reaction R01256. No gene is listed for this step.
9. L-Malyl-CoA <=> Glyoxylate. Reaction R00473 (Noca_4393), as in step 10 of reaction sequence 7.
10. Glyoxylate <=> Glycine. Reaction R00588 (Noca_3274), as in step 2 of reaction sequence 8.

Reaction sequence 9
1. 5-Amino-6-(1-D-ribitylamino)uracil <=> 5-Amino-5-(4-hydroxybenzyl)-6-(D-ribitylimino)-5,6-dihydrouracil. 5-Amino-6-(1-D-ribitylamino)uracil + L-Tyrosine + S-Adenosyl-L-methionine <=> 5-Amino-5-(4-hydroxybenzyl)-6-(D-ribitylimino)-5,6-dihydrouracil + Iminoglycine + L-Methionine + 5'-Deoxyadenosine (R12161, EC 2.5.1.147). Catalysed by FO synthase: Noca_0814, Noca_0863, Noca_3619.
2. 5-Amino-5-(4-hydroxybenzyl)-6-(D-ribitylimino)-5,6-dihydrouracil <=> 7,8-Didemethyl-8-hydroxy-5-deazariboflavin. 5-Amino-5-(4-hydroxybenzyl)-6-(D-ribitylimino)-5,6-dihydrouracil + S-Adenosyl-L-methionine <=> 7,8-Didemethyl-8-hydroxy-5-deazariboflavin + Ammonia + L-Methionine + 5'-Deoxyadenosine (R12162, EC 4.3.1.32). Catalysed by FO synthase: Noca_0814, Noca_0863, Noca_3619.
3. New starting compound: (2S)-2-Phospholactate <=> (2S)-Lactyl-2-diphospho-5'-guanosine. (2S)-2-Phospholactate + GTP <=> (2S)-Lactyl-2-diphospho-5'-guanosine + Diphosphate (R09397, EC 2.7.7.68). Catalysed by 2-phospho-L-lactate/phosphoenolpyruvate guanylyltransferase: Noca_0815, Noca_0865, Noca_3295.
4. (2S)-Lactyl-2-diphospho-5'-guanosine + 7,8-Didemethyl-8-hydroxy-5-deazariboflavin <=> Coenzyme F420-0. 7,8-Didemethyl-8-hydroxy-5-deazariboflavin + (2S)-Lactyl-2-diphospho-5'-guanosine <=> Coenzyme F420-0 + GMP (R09398, EC 2.7.8.28). Catalysed by LPPG:FO 2-phospho-L-lactate transferase: Noca_1410.
5. Coenzyme F420-0 <=> Coenzyme F420-1. Coenzyme F420-0 + GTP + L-Glutamate <=> Coenzyme F420-1 + GDP + Orthophosphate (R09399, EC 6.3.2.31). Catalysed by coenzyme F420-0:L-glutamate ligase / coenzyme F420-1:gamma-L-glutamate ligase: Noca_1409.
6. Coenzyme F420-1 <=> Coenzyme F420. Coenzyme F420-1 + GTP + L-Glutamate <=> Coenzyme F420 + GDP + Orthophosphate (R09400, EC 6.3.2.34). Catalysed by coenzyme F420-0:L-glutamate ligase / coenzyme F420-1:gamma-L-glutamate ligase: Noca_1409.

Reaction sequence 10 (genes listed for only part of it)
1. trans-Cinnamate <=> cis-3-(3-Carboxyethenyl)-3,5-cyclohexadiene-1,2-diol. trans-Cinnamate + Oxygen + NADH + H+ <=> cis-3-(3-Carboxyethenyl)-3,5-cyclohexadiene-1,2-diol + NAD+ (R06783, EC 1.14.12.19). Catalysed by 3-phenylpropionate/trans-cinnamate dioxygenase ferredoxin reductase component: Noca_0832, Noca_2134, Noca_3355, Noca_4282, Noca_4849; 3-phenylpropionate/trans-cinnamate dioxygenase ferredoxin component: Noca_2552, Noca_4280.
2. cis-3-(3-Carboxyethenyl)-3,5-cyclohexadiene-1,2-diol <=> trans-2,3-Dihydroxycinnamate. Reaction R06785. No gene is listed for this step.
3. From the substrate of step 1: trans-Cinnamate => trans-3-Hydroxycinnamate. Reaction R06781. No gene is listed for this step.
4. trans-3-Hydroxycinnamate <=> trans-2,3-Dihydroxycinnamate. trans-3-Hydroxycinnamate + Oxygen + NADH + H+ <=> trans-2,3-Dihydroxycinnamate + H2O + NAD+ (R06787, EC 1.14.13.127). Catalysed by 3-(3-hydroxy-phenyl)propionate hydroxylase: Noca_0653.
5. trans-2,3-Dihydroxycinnamate <=> 2-Hydroxy-6-ketononatrienedioate. Reaction R06788. No gene is listed for this step.
6. 2-Hydroxy-6-ketononatrienedioate <=> 2-Hydroxy-2,4-pentadienoate. 2-Hydroxy-6-ketononatrienedioate + H2O <=> 2-Hydroxy-2,4-pentadienoate + Fumarate (R06789, EC 3.7.1.14). Catalysed by 2-hydroxy-6-oxonona-2,4-dienedioate hydrolase: Noca_2141.
7. 2-Hydroxy-2,4-pentadienoate <=> 4-Hydroxy-2-oxopentanoate. 2-Hydroxy-2,4-pentadienoate + H2O <=> 4-Hydroxy-2-oxopentanoate (R02601, EC 4.2.1.80). Catalysed by 2-keto-4-pentenoate hydratase: Noca_1651, Noca_2151, Noca_2779.
8. 4-Hydroxy-2-oxopentanoate <=> Acetaldehyde. Acetaldehyde + Pyruvate <=> 4-Hydroxy-2-oxopentanoate (R00750, EC 4.1.3.39). Catalysed by 4-hydroxy 2-oxovalerate aldolase: Noca_1649, Noca_2149.
9. Acetaldehyde <=> Acetyl-CoA. Acetaldehyde + CoA + NAD+ <=> Acetyl-CoA + NADH + H+ (R00228, EC 1.2.1.10). Catalysed by acetaldehyde dehydrogenase: Noca_1650, Noca_2150.

Reaction sequence 11 (genes listed for only part of it)
1. Phenylacetic acid <=> Phenylacetyl-CoA. Reaction R02539. No gene is listed for this step.
2. Phenylacetyl-CoA <=> 2-(1,2-Epoxy-1,2-dihydrophenyl)acetyl-CoA. Phenylacetyl-CoA + Oxygen + NADPH + H+ <=> 2-(1,2-Epoxy-1,2-dihydrophenyl)acetyl-CoA + H2O + NADP+ (R09838, EC 1.14.13.149). Catalysed by ring-1,2-phenylacetyl-CoA epoxidase subunit PaaA: Noca_3159; ring-1,2-phenylacetyl-CoA epoxidase subunit PaaB: Noca_3158; ring-1,2-phenylacetyl-CoA epoxidase subunit PaaC: Noca_3157; ring-1,2-phenylacetyl-CoA epoxidase subunit PaaD: Noca_3156; ring-1,2-phenylacetyl-CoA epoxidase subunit PaaE: Noca_3155.
3. 2-(1,2-Epoxy-1,2-dihydrophenyl)acetyl-CoA <=> 2-Oxepin-2(3H)-ylideneacetyl-CoA (R09837, EC 5.3.3.18). Catalysed by 2-(1,2-epoxy-1,2-dihydrophenyl)acetyl-CoA isomerase: Noca_1205, Noca_4107, Noca_4110, Noca_4141.
4. 2-Oxepin-2(3H)-ylideneacetyl-CoA <=> 3-Oxo-5,6-dehydrosuberyl-CoA semialdehyde. Reaction R09836. No gene is listed for this step.
5. 3-Oxo-5,6-dehydrosuberyl-CoA semialdehyde <=> 3-Oxo-5,6-dehydrosuberyl-CoA. Reaction R09820. No gene is listed for this step.
6. 3-Oxo-5,6-dehydrosuberyl-CoA <=> 5-Carboxy-2-pentenoyl-CoA. 3-Oxo-5,6-dehydrosuberyl-CoA + CoA <=> 5-Carboxy-2-pentenoyl-CoA + Acetyl-CoA (R09839, EC 2.3.1.223). Catalysed by 2-(1,2-epoxy-1,2-dihydrophenyl)acetyl-CoA isomerase: Noca_1205, Noca_4107, Noca_4110, Noca_4141.
7. 5-Carboxy-2-pentenoyl-CoA <=> (3S)-3-Hydroxyadipyl-CoA. 5-Carboxy-2-pentenoyl-CoA + H2O <=> (3S)-3-Hydroxyadipyl-CoA (R06942, EC 4.2.1.17). Catalysed by enoyl-CoA hydratase: Noca_1521, Noca_1813; 3-hydroxyacyl-CoA dehydrogenase / enoyl-CoA hydratase / 3-hydroxybutyryl-CoA epimerase: Noca_4562.
8. (3S)-3-Hydroxyadipyl-CoA <=> 3-Oxoadipyl-CoA. (3S)-3-Hydroxyadipyl-CoA + NAD+ <=> 3-Oxoadipyl-CoA + NADH + H+ (R06941, EC 1.1.1.157, 1.1.1.35). Catalysed by 3-hydroxybutyryl-CoA dehydrogenase: Noca_1784, Noca_4074, Noca_4294, Noca_4392; 3-hydroxyacyl-CoA dehydrogenase / enoyl-CoA hydratase / 3-hydroxybutyryl-CoA epimerase: Noca_4562.
9. 3-Oxoadipyl-CoA <=> Succinyl-CoA. Succinyl-CoA + Acetyl-CoA <=> CoA + 3-Oxoadipyl-CoA (R00829, EC 2.3.1.16). Catalysed by acetyl-CoA acyltransferase: Noca_2853.

Reaction sequence 12 (genes listed for only part of it)
1. Sulfate <=> Adenylyl sulfate. ATP + Sulfate <=> Diphosphate + Adenylyl sulfate (R00529, EC 2.7.7.4). Catalysed by sulfate adenylyltransferase subunit 1: Noca_4208; sulfate adenylyltransferase subunit 2: Noca_4207.
2. Adenylyl sulfate <=> 3'-Phosphoadenylyl sulfate. Reaction R00509. No gene is listed for this step.
3. 3'-Phosphoadenylyl sulfate <=> Sulfite. Thioredoxin + 3'-Phosphoadenylyl sulfate <=> Thioredoxin disulfide + Sulfite + Adenosine 3',5'-bisphosphate (R02021, EC 1.8.4.8). Catalysed by phosphoadenosine phosphosulfate reductase: Noca_2349, Noca_3794, Noca_4821, Noca_4834.
4. Sulfite <=> Hydrogen sulfide. Hydrogen sulfide + 6 Oxidized ferredoxin + 3 H2O <=> Sulfite + 6 Reduced ferredoxin + 6 H+ (R00859, EC 1.8.7.1). Catalysed by sulfite reductase (ferredoxin): Noca_2351, Noca_3793.

Reaction sequence 13 (genes listed for only part of it)
1. Nitrate <=> Nitrite. Reaction R00798 (Noca_0351, Noca_1346, Noca_1347, Noca_0350, Noca_1349), as in step 1 of reaction sequence 3.
2. Nitrite <=> Nitric oxide. Nitric oxide + H2O + Ferricytochrome c <=> Nitrite + Ferrocytochrome c + H+ (R00783, EC 1.7.2.1). Catalysed by nitrite reductase (NO-forming): Noca_2101. Alternatively: Nitric oxide + H2O + Oxidized azurin <=> Nitrite + Reduced azurin + H+ (R00785, EC 1.7.2.1). Catalysed by nitrite reductase (NO-forming): Noca_2101.
3. Nitric oxide <=> Nitrous oxide. Reaction R00294. No gene is listed for this step.
4. Nitrous oxide <=> Nitrogen. Reaction R02804. No gene is listed for this step.

Reaction sequence 14 (genes listed for only part of it)
1. Cyclohexane-1-carboxylate <=> Cyclohexane-1-carbonyl-CoA. Cyclohexane-1-carboxylate + CoA + ATP <=> Cyclohexane-1-carbonyl-CoA + AMP + Diphosphate (R05620, EC 6.2.1.-). Catalysed by cyclohexanecarboxylate-CoA ligase: Noca_4296.
2. Cyclohexane-1-carbonyl-CoA <=> Cyclohex-1-ene-1-carbonyl-CoA. Cyclohexane-1-carbonyl-CoA + Acceptor <=> Cyclohex-1-ene-1-carbonyl-CoA + Reduced acceptor (R05619, EC 1.3.-.-). Catalysed by cyclohexanecarboxyl-CoA dehydrogenase: Noca_4298.
3. Cyclohex-1-ene-1-carbonyl-CoA <=> 2-Hydroxycyclohexane-1-carbonyl-CoA. Reaction R05600. No gene is listed for this step.

Name of this pathway: Microbial metabolism in diverse environments - Nocardioides sp. JS614
KEGG pathway nca01120
Class: Pathway map
